One subsystem of KBase model GCF_000967895.1, a genome-scale metabolic model of Oleispira antarctica RB-8: 50 reactions and 57 genes.
The model file names no subsystems; reactions are grouped by the subsystem or pathway that their identifiers have in BiGG, VMH, KEGG or MetaCyc, so a group may be only a fragment of its pathway.

reaction | equation | compartment | EC | gene rule | PMID
IMP:diphosphate phospho-D-ribosyltransferase | PRPP + HYXN → PPi + H+ + IMP | cytosol | 2.4.2.8 | OLEAN_RS16375 and OLEAN_RS15660 and OLEAN_RS12230 and OLEAN_RS16380 | -
IMP:L-aspartate ligase (GDP-forming) | GTP + L-Aspartate + IMP → Phosphate + GDP + 2 H+ + Adenylosuccinate | cytosol | 6.3.4.4 | OLEAN_RS18095 | -
N6-(1,2-dicarboxyethyl)AMP AMP-lyase (fumarate-forming) | Adenylosuccinate ⇌ AMP + Fumarate | cytosol | 4.3.2.2 | OLEAN_RS09395 | -
1-(5'-Phosphoribosyl)-5-amino-4-(N-succinocarboxamide)-imidazole AMP-lyase | SAICAR ⇌ H+ + Fumarate + AICAR | cytosol | 4.3.2.2 | OLEAN_RS09395 | -
10-Formyltetrahydrofolate:5'-phosphoribosyl-5-amino-4-imidazolecarboxamide formyltransferase | 10-Formyltetrahydrofolate + AICAR ⇌ Tetrahydrofolate + FAICAR | cytosol | 2.1.2.3 | OLEAN_RS03095 | -
10-Formyltetrahydrofolate:5'-phosphoribosylglycinamide formyltransferase | 10-Formyltetrahydrofolate + GAR ⇌ H+ + Tetrahydrofolate + N-Formyl-GAR | cytosol | 2.1.2.2 | OLEAN_RS13970 | -
5'-Phosphoribosylformylglycinamide:L-glutamine amido-ligase (ADP-forming) | H2O + ATP + L-Glutamine + N-Formyl-GAR → ADP + Phosphate + L-Glutamate + H+ + 5'-Phosphoribosylformylglycinamidine | cytosol | 6.3.5.3 | OLEAN_RS12095 | -
2-(Formamido)-N1-(5-phosphoribosyl)acetamidine cyclo-ligase (ADP-forming) | ATP + 5'-Phosphoribosylformylglycinamidine ⇌ ADP + Phosphate + H+ + AIR | cytosol | 6.3.3.1 | OLEAN_RS13965 | -
IMP 1,2-hydrolase (decyclizing) | H2O + IMP ⇌ FAICAR | cytosol | 2.1.2.3, 3.5.4.10 | OLEAN_RS03095 | -
IMP:NAD+ oxidoreductase | H2O + NAD + IMP ⇌ NADH + H+ + XMP | cytosol | 1.1.1.205 | OLEAN_RS03730 and OLEAN_RS14660 | -
Xanthosine-5'-phosphate:L-glutamine amido-ligase (AMP-forming) | H2O + ATP + L-Glutamine + XMP → PPi + AMP + L-Glutamate + 3 H+ + GMP | cytosol | 6.3.5.2 | OLEAN_RS14655 | -
ATP:GMP phosphotransferase | ATP + H+ + GMP ⇌ ADP + GDP | cytosol | 2.7.4.8 | OLEAN_RS19530 | -
hypoxanthine:NAD+ oxidoreductase | H2O + NAD + HYXN ⇌ NADH + H+ + XAN | cytosol | 1.17.1.4 | OLEAN_RS16585 or OLEAN_RS16590 or OLEAN_RS16590 | -
xanthine:NAD+ oxidoreductase | H2O + NAD + XAN → NADH + H+ + Urate | cytosol | 1.1.1.204, 1.17.1.4 | OLEAN_RS16585 and OLEAN_RS16590 | -
Urate:oxygen oxidoreductase | H2O + O2 + Urate ⇌ H2O2 + 5-Hydroxyisourate | cytosol | 1.7.3.3 | OLEAN_RS16570 | -
XMP:pyrophosphate phosphoribosyltransferase | PRPP + XAN → PPi + H+ + XMP | cytosol | 2.4.2.22, 2.4.2.8 | OLEAN_RS15660 and OLEAN_RS16375 and OLEAN_RS12230 and OLEAN_RS16380 | -
guanosine-3',5'-bis(diphosphate) 3'-diphosphohydrolase | H2O + Guanosine 3',5'-bis(diphosphate) → PPi + GDP | cytosol | 3.1.7.2 | OLEAN_RS19540 | -
ATP:AMP phosphotransferase | ATP + AMP + H+ ⇌ 2 ADP | cytosol | 2.7.4.3 | OLEAN_RS07480 | -
1-(5-Phospho-D-ribosyl)-5-amino-4-imidazolecarboxylate carboxy-lyase | H+ + 5'-Phosphoribosyl-4-carboxy-5-aminoimidazole → CO2 + AIR | cytosol | 4.1.1.21 | (OLEAN_RS08385 and OLEAN_RS08380) or OLEAN_RS08380 or OLEAN_RS08385 | -
2'-Deoxyguanosine 5'-triphosphate:oxydized-thioredoxin 2'-oxidoreductase | GTP + trdrd → H2O + dGTP + trdox | cytosol | 1.17.4.2 | OLEAN_RS03160 | -
dGTP triphosphohydrolase | H2O + dGTP ⇌ Deoxyguanosine + Triphosphate | cytosol | 3.1.5.1 | OLEAN_RS10900 | -
ATP:dGDP phosphotransferase | ATP + dGDP ⇌ ADP + dGTP | cytosol | 2.7.4.6 | OLEAN_RS07545 | -
Allantoate amidinohydrolase | H2O + Allantoate ⇌ Urea + Ureidoglycolate | cytosol | 3.5.3.4 | OLEAN_RS16575 | -
Urea amidohydrolase | H2O + 2 H+ + Urea → CO2 + 2 NH3 | cytosol | 3.5.1.5 | (OLEAN_RS18890 and OLEAN_RS18885 and OLEAN_RS18895) or (OLEAN_RS18880 and OLEAN_RS18900 and OLEAN_RS18870 and OLEAN_RS18875) | -
(S)-ureidoglycolate amidohydrolase (decarboxylating) | H2O + 2 H+ + Ureidoglycolate → CO2 + 2 NH3 + Glyoxalate | cytosol | 3.5.1.116, 3.5.3.19 | OLEAN_RS16560 | -
rxn04457 | 5-Hydroxy-2-oxo-4-ureido-2,5-dihydro-1H-imidazole-5-carboxylate → CO2 + (R)-Allantoin | cytosol | - | - | -
5-phosphoribosylamine:diphosphate phospho-alpha-D-ribosyltransferase (glutamate-amidating) | H2O + L-Glutamine + PRPP → PPi + L-Glutamate + H+ + 5-Phosphoribosylamine | cytosol | 2.4.2.14 | OLEAN_RS09360 | -
5-Phospho-D-ribosylamine:glycine ligase (ADP-forming) | ATP + Glycine + 5-Phosphoribosylamine → ADP + Phosphate + H+ + GAR | cytosol | 6.3.4.13 | OLEAN_RS03090 | -
ATP:GDP phosphotransferase | ATP + GDP ⇌ ADP + GTP | cytosol | 2.7.4.6 | OLEAN_RS07545 | -
P1,P4-bis(5'-adenosyl)-tetraphosphate nucleotidebisphosphohydrolase | H2O + AppppA → 2 ADP | cytosol | 3.6.1.41 | OLEAN_RS04575 | -
ATP:(d)GMP phosphotransferase | ATP + H+ + dGMP ⇌ ADP + dGDP | cytosol | 2.7.4.12, 2.7.4.8 | OLEAN_RS19530 | -
GMP:diphosphate 5-phospho-alpha-D-ribosyltransferase | PRPP + Guanine → PPi + H+ + GMP | cytosol | 2.4.2.22, 2.4.2.7, 2.4.2.8 | OLEAN_RS15660 and OLEAN_RS16375 and OLEAN_RS12230 and OLEAN_RS16380 | -
1-(5-Phosphoribosyl)-5-amino-4-carboxyimidazole:L-aspartate ligase (ADP-forming) | ATP + L-Aspartate + 5'-Phosphoribosyl-4-carboxy-5-aminoimidazole → ADP + Phosphate + H+ + SAICAR | cytosol | 6.3.2.6 | OLEAN_RS13625 | -
ATP:IDP phosphotransferase | ATP + IDP ⇌ ADP + ITP | cytosol | 2.7.4.6 | OLEAN_RS07545 | -
ADPribose ribophosphohydrolase | H2O + ADPribose → AMP + 2 H+ + ribose-5-phosphate | cytosol | 3.6.1.-, 3.6.1.13, 3.6.1.21 | OLEAN_RS10870 and OLEAN_RS17660 | -
2'-Deoxyadenosine 5'-diphosphate:oxidized-thioredoxin 2'-oxidoreductase | ADP + trdrd → H2O + dADP + trdox | cytosol | 1.17.4.1 | OLEAN_RS06350 or OLEAN_RS06355 | -
ATP:dAMP phosphotransferase | ATP + H+ + dAMP ⇌ ADP + dADP | cytosol | 2.7.4.11, 2.7.4.3 | OLEAN_RS07480 | -
ATP:dADP phosphotransferase | ATP + dADP ⇌ ADP + dATP | cytosol | 2.7.4.6 | OLEAN_RS07545 | -
ATP:sulfate adenylyltransferase | ATP + Sulfate ⇌ PPi + APS | cytosol | 2.7.7.4 | (OLEAN_RS05530 and OLEAN_RS09905) or (OLEAN_RS09900 and OLEAN_RS05525) | -
ATP:adenylylsulfate 3'-phosphotransferase | ATP + APS ⇌ ADP + 3-phosphoadenylylsulfate + H+ | cytosol | 2.7.1.25 | OLEAN_RS09915 | -
ATP:GTP 3'-diphosphotransferase | ATP + GTP ⇌ AMP + 2 H+ + Guanosine 5'-triphosphate,3'-diphosphate | cytosol | 2.7.6.5 | OLEAN_RS07460 or OLEAN_RS19540 | -
ATP diphosphate-lyase (cyclizing; 3',5'-cyclic-AMP-forming) | ATP → PPi + H+ + cAMP | cytosol | 4.6.1.1 | (OLEAN_RS20365 and OLEAN_RS11455 and OLEAN_RS05040 and OLEAN_RS18785 and OLEAN_RS16415) or (OLEAN_RS20365 and OLEAN_RS11455 and OLEAN_RS05040 and OLEAN_RS18785 and OLEAN_RS16415) | -
2',3'-Cyclic AMP 3'-nucleotidohydrolase | H2O + 2',3'-Cyclic AMP → H+ + 3'-AMP | cytosol | 3.1.4.16 | OLEAN_RS17010 | -
2',3'-Cyclic GMP 3'-nucleotidohydrolase | H2O + 2',3'-Cyclic GMP → H+ + Gp | cytosol | 3.1.4.16 | OLEAN_RS17010 | -
2'-Deoxyguanosine 5'-diphosphate:oxidized-thioredoxin 2'-oxidoreductase | GDP + trdrd → H2O + dGDP + trdox | cytosol | 1.17.4.1 | OLEAN_RS06350 or OLEAN_RS06355 | -
ATP:carbamate phosphotransferase | ATP + CO2 + NH3 ⇌ ADP + 2 H+ + Carbamoylphosphate | cytosol | 2.7.2.2 | OLEAN_RS12130 | -
Guanine aminohydrolase | H2O + H+ + Guanine → NH3 + XAN | cytosol | 3.5.4.3 | OLEAN_RS16555 and OLEAN_RS16620 | -
Deoxyadenosine aminohydrolase | H2O + H+ + Deoxyadenosine → NH3 + Deoxyinosine | cytosol | 3.5.4.4 | OLEAN_RS00355 | -
Adenosine aminohydrolase | H2O + H+ + Adenosine → NH3 + Inosine | cytosol | 3.5.4.4 | OLEAN_RS00355 | -
2'-Deoxyadenosine 5'-triphosphate:oxydized-thioredoxin 2'-oxidoreductase | ATP + trdrd → H2O + dATP + trdox | cytosol | 1.17.4.2 | OLEAN_RS03160 | -

Subsystem: Purine metabolism